One subsystem of AGORA2 Escherichia coli 2867750, a genome-scale metabolic model of Escherichia coli 2867750, version 2.01: 12 reactions and 18 genes.

1. Alanine Racemase, EC 5.1.1.1
   L-alanine ⇌ D-alanine  (cytosol)
   Genes: 1116031.3.1272.peg or 1116031.3.4604.peg
   Rhea 20252; KEGG R00401; MetaNetX MNXR95693

2. D-alanine--D-alanine ligase (EC 6.3.2.4)
   2 D-alanine + ATP → ADP + D-Alanyl-D-alanine + H+ + phosphate  (cytosol)
   MetaNetX MNXR614

3. D-Amino acid dehydrogenase, EC 1.4.99.1
   D-alanine + FAD + H2O → FADH2 + Ammonium + Pyruvate  (cytosol)
   Genes: WP_001266908.1 or EC2867750_RS06525
   MetaNetX MNXR82105

4. N-Acetyl-L-Aspartate Amidohydrolase, EC 3.5.1.15
   N-acetyl-L-aspartate(2-) + H2O → Acetate + L-aspartate  (cytosol)
   Genes: EC2867750_RS10335
   MetaNetX MNXR101806

5. Argininosuccinate Synthase, EC 6.3.4.5
   L-aspartate + ATP + L-citrulline → AMP + N(omega)-(L-Arginino)succinate + H+ + Diphosphate  (cytosol)
   Genes: 1116031.3.3707_23.peg
   Rhea 10935; KEGG R01954; MetaNetX MNXR95949

6. Argininosuccinate Lyase, EC 4.3.2.1
   N(omega)-(L-Arginino)succinate ⇌ L-arginine + Fumarate  (cytosol)
   Genes: 1116031.3.1233_25.peg or 1116031.3.4515_26.peg
   Rhea 24023; KEGG R01086; MetaNetX MNXR95948

7. Asparagine Synthase (Glutamine-Hydrolysing), EC 6.3.5.4
   L-aspartate + ATP + L-glutamine + H2O → AMP + L-asparagine + L-glutamate + H+ + Diphosphate  (cytosol)
   Genes: 1116031.3.666_11.peg
   Rhea 12231; KEGG R00578; MetaNetX MNXR96059

8. L Aspartate ammonia ligase ADP forming
   L-aspartate + ATP + Ammonium ⇌ ADP + L-asparagine + H+ + phosphate  (cytosol)
   Genes: EC2867750_RS07880 or WP_001390906.1
   MetaNetX MNXR93660

9. L-Asparagine Amidohydrolase / Cyanoamino Acid Metabolism / Nitrogen Metabolism Ec:3.5.1.1 Ec:3.5.1.38
   L-asparagine + H2O → L-aspartate + Ammonium  (cytosol)
   Genes: 1116031.3.2030_16.peg or 1116031.3.3437_15.peg
   MetaNetX MNXR81754

10. asparagine synthetase, EC 6.3.1.1
   L-aspartate + ATP + Ammonium → AMP + L-asparagine + H+ + Diphosphate  (cytosol)
   Genes: 1116031.3.4300.peg
   MetaNetX MNXR81756

11. L-aspartase, EC 4.3.1.1
   L-aspartate → Fumarate + Ammonium  (cytosol)
   Genes: WP_000069437.1 or EC2867750_RS24015
   Rhea 16604; KEGG R00490; MetaNetX MNXR96099

12. Aspartate Transaminase, EC 2.6.1.1
   2-Oxoglutarate + L-aspartate ⇌ L-glutamate + Oxaloacetate  (cytosol)
   Genes: 1116031.3.4936.peg or 1116031.3.986.peg
   Rhea 21827; KEGG R00355; MetaNetX MNXR96079

Subsystem: Alanine and aspartate metabolism